Cell Envelope Biosynthesis, LPS Biosynthesis in Pseudomonas putida KT2440
Subsystem of m9-EX_glc_e7.44-osmotic_stress_60minContext_Model (extrevaro/e-merlin), a genome-scale metabolic model of Pseudomonas putida KT2440. It holds 13 reactions and 7 genes.
The model file names no subsystems; reactions are grouped by the subsystem or pathway that their identifiers have in BiGG, VMH, KEGG or MetaCyc, so a group may be only a fragment of its pathway.

1. Galactosyltransferase  LPS core synthesis   galactosyl  1 3Hep1  heptosyl  1 3  heptosyl  1 5  kdo2 lipidA
   Heptosyl heptosyl kdo2 lipidA from pseudomonas + UDPgalactose => Galactosyl heptosyl heptosyl kdo2 lipidA + H+ + UDP C9H11N2O12P2  (cytosol)
   Genes: PP_0343

2. Glucosyltransferase  LPS core synthesis   glycosyl  1  4  galactosyl  1 3Hep1  heptosyl  1 3  heptosyl  1 5  kdo2 lipidA
   Galactosyl heptosyl heptosyl kdo2 lipidA + UDPglucose => Glucosyl 1 4 galactosyl 1 3 heptosyl 1 3 heptosyl 1 5 kdo2 lipidA + H+ + UDP C9H11N2O12P2  (cytosol)
   Genes: PP_4943

3. LPS heptose kinase I  P putida LPS core synthesis
   ATP C10H12N5O13P3 + Heptosyl heptosyl kdo2 lipidA from pseudomonas => ADP C10H12N5O10P2 + H+ + Heptosyl 1 3 phospho 4 heptosyl 1 5 kdo2 lipidA  (cytosol)
   Genes: PP_0344

4. LPS heptose kinase II  Pputida LPS core synthesis
   ATP C10H12N5O13P3 + Heptosyl 1 3 phospho 4 heptosyl 1 5 kdo2 lipidA => ADP C10H12N5O10P2 + H+ + Heptosyl 1 3 biphospho 2 4 heptosyl 1 5 kdo2 lipidA  (cytosol)
   Genes: PP_0345 or PP_0346

5. Phosphoethanolamine transferase  c C181
   Heptosyl 1 3 biphospho 2 4 heptosyl 1 5 kdo2 lipidA + Phosphatidylethanolamine (dioctadec-11-enoyl, n-C18:1) => 1,2-Diacyl-sn-glycerol (dioctadec-11-enoyl, n-C18:1) + Heptosyl 1 3 ethanolaminephosphate 2 phospho 4 heptosyl 1 5 kdo2 lipidA  (cytosol)

6. LPS heptose kinase III  Pputida LPS core synthesis
   ATP C10H12N5O13P3 + Heptosyl 1 3 ethanolaminephosphate 2 phospho 4 heptosyl 1 5 kdo2 lipidA => ADP C10H12N5O10P2 + H+ + Phospho 6 heptosyl 1 3 ethanolaminephosphate 2 phospho 4 heptosyl 1 5 kdo2 lipidA  (cytosol)
   Genes: PP_0345 or PP_0346

7. LPS heptose carbamoyltransferase  LPS core P putida synthesis
   Carbamoyl phosphate + Phospho 6 heptosyl 1 3 ethanolaminephosphate 2 phospho 4 heptosyl 1 5 kdo2 lipidA => H+ + Carbamyl 7 phospho 6 heptosyl 1 3 ethanolaminephosphate 2 phospho 4 heptosyl 1 5 kdo2 lipidA + Phosphate  (cytosol)
   Genes: PP_4944

8. Galactosyltransferase  LPS core synthesis   galactosyl  1 3Hep1  heptosyl  1 3  heptosyl  1 5  kdo2 lipidA
   Carbamyl 7 phospho 6 heptosyl 1 3 ethanolaminephosphate 2 phospho 4 heptosyl 1 5 kdo2 lipidA + UDPgalactose => Galactosyl 1 3 LPS inner core kt + H+ + UDP C9H11N2O12P2  (cytosol)
   Genes: PP_0343

9. Glucosyltransferase  LPS core synthesis   glycosyl  1  4  galactosyl  1 3Hep1  heptosyl  1 3  heptosyl  1 5  kdo2 lipidA
   Galactosyl 1 3 LPS inner core kt + UDPglucose => Glucosyl 1 4 galactosyl 1 3 LPS iner core kt + H+ + UDP C9H11N2O12P2  (cytosol)
   Genes: PP_4943

10. LPS alanyltransferase  LPS core Pputida synthesis
   L-Alanyl-tRNA(Ala) + Glucosyl 1 4 galactosyl 1 3 LPS iner core kt => Glucosyl 1 4 alanyl 2 galactosyl 1 3Hep1 heptosyl 1 3 heptosyl 1 5 kdo2 lipidA + TRNA(Ala)  (cytosol)

11. Glycosyltransferase III  LPS core synthesis   glucosyl  1  3 glucosyl  1  4  alanyl   2  galactosyl  1 3Hep1  heptosyl  1 3  heptosyl  1 5  kdo2 lipidA
   Glucosyl 1 4 alanyl 2 galactosyl 1 3Hep1 heptosyl 1 3 heptosyl 1 5 kdo2 lipidA + UDPglucose => Glucosyl 1 3 glucosyl 1 4 alanyl 2 galactosyl 1 3Hep1 heptosyl 1 3 heptosyl 1 5 kdo2 lipidA + H+ + UDP C9H11N2O12P2  (cytosol)

12. Glycosyltransferase IV  LPS core synthesis   glucosyl  1  6  glucosyl  1  3 glucosyl  1  4  alanyl   2  galactosyl  1 3Hep1  heptosyl  1 3  heptosyl  1 5  kdo2 lipidA
   Glucosyl 1 3 glucosyl 1 4 alanyl 2 galactosyl 1 3Hep1 heptosyl 1 3 heptosyl 1 5 kdo2 lipidA + UDPglucose => H+ + Lipopolysaccharide core Pputida + UDP C9H11N2O12P2  (cytosol)

13. Core oligosaccharide lipid A transport via ABC system  periplasm
   ATP C10H12N5O13P3 [cytosol] + H2O [cytosol] + Lipopolysaccharide core Pputida [cytosol] => ADP C10H12N5O10P2 [cytosol] + H+ [cytosol] + Lipopolysaccharide core Pputida [periplasm] + Phosphate [cytosol]
   Genes: PP_4935